One subsystem of KBase model GCF_000348805.1, a genome-scale metabolic model of Blattabacterium cuenoti BPAA: 5 reactions and 3 genes.
The model file names no subsystems; reactions are grouped by the subsystem or pathway that their identifiers have in BiGG, VMH, KEGG or MetaCyc, so a group may be only a fragment of its pathway.

1. Undecaprenyl-diphosphate phosphohydrolase, EC 3.6.1.27
   H2O + Bactoprenyl diphosphate => Phosphate + 2 H+ + Undecaprenylphosphate  (cytosol)
   Genes: BPAA_RS01390

2. UDPMurAc(oyl-L-Ala-D-gamma-Glu-L-Lys-D-Ala-D-Ala):undecaprenyl-phosphate phospho-N-acetylmuramoyl-pentapeptide-transferase, EC 2.7.8.13
   Undecaprenylphosphate + UDPMurAc(oyl-L-Ala-D-gamma-Glu-L-Lys-D-Ala-D-Ala) <=> UMP + MurAc(oyl-L-Ala-D-gamma-Glu-L-Lys-D-Ala-D-Ala)-diphospho- undecaprenol  (cytosol)
   Genes: BPAA_RS01255

3. UDP-N-acetylmuramoyl-L-alanyl-gamma-D-glutamyl-meso-2,6-diaminopimeloyl-D-alanyl-D-alanine:undecaprenyl-phosphate phospho-N-acetylmuramoyl-pentapeptide-transferase, EC 2.7.8.13
   Undecaprenylphosphate + UDP-N-acetylmuramoyl-L-alanyl-D-glutamyl-6-carboxy-L-lysyl-D-alanyl- D-alanine <=> UMP + Undecaprenyl-diphospho-N-acetylmuramoyl-L-alanyl-D-glutamyl-meso-2-6-diaminopimeloyl-D-alanyl-D-alanine  (cytosol)
   Genes: BPAA_RS01255

4. UDP-N-acetyl-D-glucosamine:undecaprenyl-diphospho-N-acetylmuramoyl-L-alanyl-gamma-D-glutamyl-meso-2,6-diaminopimeloyl-D-alanyl-D-alanine 4-beta-N-acetylglucosaminlytransferase, EC 2.4.1.227
   UDP-N-acetylglucosamine + Undecaprenyl-diphospho-N-acetylmuramoyl-L-alanyl-D-glutamyl-meso-2-6-diaminopimeloyl-D-alanyl-D-alanine <=> UDP + Undecaprenyl-diphospho-N-acetylmuramoyl--N-acetylglucosamine-L-ala-D-glu-meso-2-6-diaminopimeloyl-D-ala-D-ala  (cytosol)
   Genes: BPAA_RS01270

5. UDP-N-acetyl-D-glucosamine:N-acetyl-alpha-D-muramyl(oyl-L-Ala-gamma-D-Glu-L-Lys-D-Ala-D-Ala)-diphosphoundecaprenol 4-beta-N-acetylglucosaminlytransferase, EC 2.4.1.227
   UDP-N-acetylglucosamine + MurAc(oyl-L-Ala-D-gamma-Glu-L-Lys-D-Ala-D-Ala)-diphospho- undecaprenol <=> UDP + Undecaprenyl-diphospho-N-acetylmuramoyl-(N-acetylglucosamine)-L-alanyl-gamma-D-glutamyl-L-lysyl-D-alanyl-D-alanine  (cytosol)
   Genes: BPAA_RS01270

Genes: BPAA_RS01270, BPAA_RS01255, BPAA_RS01390

Subsystem: Peptidoglycan biosynthesis